Metabolic pathways - Legionella pneumophila subsp. pneumophila HL06041035 (serogroup 1) (part 4 of 6)
KEGG pathway lph01100
Organism: Legionella pneumophila subsp. pneumophila HL06041035 (serogroup 1) (Prokaryotes > Bacteria > other Gammaproteobacteria > Legionella)
Projected from a reference pathway through KEGG orthologs, so not all of it need apply to this organism.

## Arginine biosynthesis, glutamate => acetylcitrulline => arginine (module M00845, partly present)
Step 5: N-Acetylornithine + Carbamoyl phosphate <=> N-Acetyl-L-citrulline. Reaction R07245. No gene is listed for this step.
Step 6: N-Acetyl-L-citrulline <=> L-Citrulline. N-Acetyl-L-citrulline + H2O <=> Acetate + L-Citrulline (R09107, EC 3.5.1.16). Catalysed by acetylornithine deacetylase: argE (LPV_1317).
Step 7: L-Citrulline + L-Aspartate <=> N-(L-Arginino)succinate. Reaction R01954 (argG), as in step 2 of module M00844.
Step 8: N-(L-Arginino)succinate <=> L-Arginine + Fumarate. Reaction R01086 (argH), as in step 3 of module M00844.

## Adenine ribonucleotide degradation, AMP => Urate (module M00958, partly present)
Step 1: AMP <=> IMP. Reaction R00181. No gene is listed for this step.
Step 2: IMP <=> Inosine. IMP + H2O <=> Inosine + Orthophosphate (R01126, EC 3.1.3.5). Catalysed by 5'-nucleotidase: LPV_3021; 5'/3'-nucleotidase: surE (LPV_1395).
Step 3: From the substrate of step 1: AMP <=> Adenosine. AMP + H2O <=> Adenosine + Orthophosphate (R00183, EC 3.1.3.5). Catalysed by 5'-nucleotidase: LPV_3021; 5'/3'-nucleotidase: surE.
Step 4: Adenosine <=> Inosine. Adenosine + H2O <=> Inosine + Ammonia (R01560, EC 3.5.4.4). Catalysed by adenosine deaminase: add (LPV_0597), add (LPV_0687); purine-nucleoside/S-methyl-5'-thioadenosine phosphorylase / adenosine deaminase: LPV_1441.
Step 5: Inosine <=> Hypoxanthine. Inosine + Orthophosphate <=> Hypoxanthine + alpha-D-Ribose 1-phosphate (R01863, EC 2.4.2.1). Catalysed by purine-nucleoside phosphorylase: xapA (LPV_1553); purine-nucleoside/S-methyl-5'-thioadenosine phosphorylase / adenosine deaminase: LPV_1441.
Step 6: Hypoxanthine <=> Xanthine. Reaction R01768 or R01769. No gene is listed for this step.
Step 7: Xanthine <=> Urate. Reaction R02103 or R02107. No gene is listed for this step.

## Phenylalanine biosynthesis, chorismate => phenylpyruvate => phenylalanine (module M00024, partly present)
Step 1: Chorismate <=> Prephenate (R01715, EC 5.4.99.5). Catalysed by chorismate mutase: LPV_2867.
Step 2: Prephenate <=> Phenylpyruvate. Prephenate <=> Phenylpyruvate + H2O + CO2 (R01373, EC 4.2.1.51). Catalysed by prephenate dehydratase: LPV_2866.
Step 3: Phenylpyruvate <=> L-Phenylalanine. L-Phenylalanine + 2-Oxoglutarate <=> Phenylpyruvate + L-Glutamate (R00694, EC 2.6.1.1, 2.6.1.9). Catalysed by aspartate aminotransferase: LPV_0086, aspB; histidinol-phosphate aminotransferase: hisC.

## GABA (gamma-Aminobutyrate) shunt (module M00027, partly present)
Step 1: L-Glutamate <=> 4-Aminobutanoate. Reaction R00261. No gene is listed for this step.
Step 2: 4-Aminobutanoate <=> Succinate semialdehyde. 4-Aminobutanoate + 2-Oxoglutarate <=> Succinate semialdehyde + L-Glutamate (R01648, EC 2.6.1.19). Catalysed by 4-aminobutyrate aminotransferase / (S)-3-amino-2-methylpropionate transaminase / 5-aminovalerate transaminase: gabT (LPV_0321).
Step 3: Succinate semialdehyde <=> Succinate. Succinate semialdehyde + NAD+ + H2O <=> Succinate + NADH + H+ (R00713, EC 1.2.1.16). Catalysed by succinate-semialdehyde dehydrogenase / glutarate-semialdehyde dehydrogenase: yneI (LPV_1720). Alternatively: Succinate semialdehyde + NADP+ + H2O <=> Succinate + NADPH + H+ (R00714, EC 1.2.1.16, 1.2.1.79). Catalysed by succinate-semialdehyde dehydrogenase / glutarate-semialdehyde dehydrogenase: yneI.

## C1-unit interconversion, prokaryotes (module M00140, partly present)
Step 1: Tetrahydrofolate <=> 5,10-Methylenetetrahydrofolate. 5,10-Methylenetetrahydrofolate + Glycine + H2O <=> Tetrahydrofolate + L-Serine (R00945, EC 2.1.2.1). Catalysed by glycine hydroxymethyltransferase: glyA (LPV_0849).
Step 2: 5,10-Methylenetetrahydrofolate <=> 5,10-Methenyltetrahydrofolate. 5,10-Methylenetetrahydrofolate + NADP+ <=> 5,10-Methenyltetrahydrofolate + NADPH (R01220, EC 1.5.1.5). Catalysed by methylenetetrahydrofolate dehydrogenase (NADP+) / methenyltetrahydrofolate cyclohydrolase: FolD (LPV_1411).
Step 3: 5,10-Methenyltetrahydrofolate <=> 10-Formyltetrahydrofolate. 5,10-Methenyltetrahydrofolate + H2O <=> 10-Formyltetrahydrofolate + H+ (R01655, EC 3.5.4.9). Catalysed by methylenetetrahydrofolate dehydrogenase (NADP+) / methenyltetrahydrofolate cyclohydrolase: FolD.
Step 4: 10-Formyltetrahydrofolate <=> Tetrahydrofolate. Reaction R00943. No gene is listed for this step.

## Pantothenate biosynthesis, valine/L-aspartate => pantothenate (module M00119, partly present)
Step 1: L-Valine <=> 3-Methyl-2-oxobutanoic acid. Reaction R01214. No gene is listed for this step.
Step 2: 3-Methyl-2-oxobutanoic acid <=> 2-Dehydropantoate. 5,10-Methylenetetrahydrofolate + 3-Methyl-2-oxobutanoic acid + H2O <=> Tetrahydrofolate + 2-Dehydropantoate (R01226, EC 2.1.2.11). Catalysed by 3-methyl-2-oxobutanoate hydroxymethyltransferase: panB (LPV_3005).
Step 3: 2-Dehydropantoate <=> (R)-Pantoate. Reaction R02472. No gene is listed for this step.
Step 4: New starting compound: L-Aspartate <=> beta-Alanine. L-Aspartate <=> beta-Alanine + CO2 (R00489, EC 4.1.1.11). Catalysed by aspartate 1-decarboxylase: panD (LPV_3302).
Step 5: (R)-Pantoate + beta-Alanine <=> Pantothenate. ATP + (R)-Pantoate + beta-Alanine <=> AMP + Diphosphate + Pantothenate (R02473, EC 6.3.2.1). Catalysed by pantoate--beta-alanine ligase: panC (LPV_3006).

## Fatty acid biosynthesis, initiation (module M00082, partly present)
Step 1: Acetyl-CoA <=> Malonyl-CoA. ATP + Acetyl-CoA + HCO3- <=> ADP + Orthophosphate + Malonyl-CoA (R00742, EC 6.4.1.2). Catalysed by acetyl-CoA carboxylase, biotin carboxylase subunit: accC (LPV_0563); acetyl-CoA carboxylase carboxyl transferase subunit alpha: accA (LPV_0914); acetyl-CoA carboxylase carboxyl transferase subunit beta: accD (LPV_1453); acetyl-CoA carboxylase biotin carboxyl carrier protein: accB (LPV_0564).
Step 2: Malonyl-CoA <=> Malonyl-[acyl-carrier protein]. Malonyl-CoA + Acyl-carrier protein <=> CoA + Malonyl-[acyl-carrier protein] (R01626, EC 2.3.1.39). Catalysed by [acyl-carrier-protein] S-malonyltransferase: fabD (LPV_1510), LPV_2752.
Step 3: From the substrate of step 1: Acetyl-CoA <=> Acetyl-[acyl-carrier protein]. Reaction R01624. No gene is listed for this step.
Step 4: Acetyl-[acyl-carrier protein] + Malonyl-[acyl-carrier protein] <=> Acetoacetyl-[acp]. Reaction R04355 (fabF, LPV_0456, LPV_2232), as in step 1 of module M00083.

## Guanine ribonucleotide degradation, GMP => Urate (module M00959, partly present)
Step 1: GMP <=> Guanosine. GMP + H2O <=> Guanosine + Orthophosphate (R01227, EC 3.1.3.5). Catalysed by 5'-nucleotidase: LPV_3021; 5'/3'-nucleotidase: surE.
Step 2: Guanosine <=> Guanine. Guanosine + Orthophosphate <=> Guanine + alpha-D-Ribose 1-phosphate (R02147, EC 2.4.2.1). Catalysed by purine-nucleoside phosphorylase: xapA; purine-nucleoside/S-methyl-5'-thioadenosine phosphorylase / adenosine deaminase: LPV_1441.
Step 3: Guanine <=> Xanthine. Guanine + H2O <=> Xanthine + Ammonia (R01676, EC 3.5.4.3). Catalysed by guanine deaminase: gad (LPV_2286).
Step 4: Xanthine <=> Urate. Reaction R02103 or R02107. No gene is listed for this step.

## Thiamine salvage pathway, HMP/HET => TMP (module M00899, partly present)
Step 1: 5-(2-Hydroxyethyl)-4-methylthiazole <=> 4-Methyl-5-(2-phosphooxyethyl)thiazole. Reaction R04448. No gene is listed for this step.
Step 2: New starting compound: 4-Amino-5-hydroxymethyl-2-methylpyrimidine <=> 4-Amino-2-methyl-5-(phosphooxymethyl)pyrimidine. ATP + 4-Amino-5-hydroxymethyl-2-methylpyrimidine <=> ADP + 4-Amino-2-methyl-5-(phosphooxymethyl)pyrimidine (R03471, EC 2.7.1.49). Catalysed by hydroxymethylpyrimidine kinase / phosphomethylpyrimidine kinase / thiamine-phosphate diphosphorylase: thiDE (LPV_1704).
Step 3: 4-Amino-2-methyl-5-(phosphooxymethyl)pyrimidine <=> 4-Amino-5-hydroxymethyl-2-methylpyrimidine diphosphate. ATP + 4-Amino-2-methyl-5-(phosphooxymethyl)pyrimidine <=> ADP + 4-Amino-5-hydroxymethyl-2-methylpyrimidine diphosphate (R04509, EC 2.7.4.7). Catalysed by hydroxymethylpyrimidine kinase / phosphomethylpyrimidine kinase / thiamine-phosphate diphosphorylase: thiDE.
Step 4: 4-Amino-5-hydroxymethyl-2-methylpyrimidine diphosphate + 4-Methyl-5-(2-phosphooxyethyl)thiazole <=> Thiamin monophosphate. 4-Amino-5-hydroxymethyl-2-methylpyrimidine diphosphate + 4-Methyl-5-(2-phosphooxyethyl)thiazole <=> Diphosphate + Thiamin monophosphate (R03223, EC 2.5.1.3). Catalysed by hydroxymethylpyrimidine kinase / phosphomethylpyrimidine kinase / thiamine-phosphate diphosphorylase: thiDE.

## UDP-MurNAc biosynthesis, anhMurNAc => UDP-MurNAc (module M00996, partly present)
Step 1: 1,6-Anhydro-N-acetyl-beta-muramate <=> N-Acetylmuramic acid 6-phosphate. ATP + 1,6-Anhydro-N-acetyl-beta-muramate + H2O <=> ADP + N-Acetylmuramic acid 6-phosphate (R12755, EC 2.7.1.170). Catalysed by anhydro-N-acetylmuramic acid kinase: anmK (LPV_1519).
Step 2: N-Acetylmuramic acid 6-phosphate <=> N-Acetylmuramate. Reaction R11785. No gene is listed for this step.
Step 3: N-Acetylmuramate <=> N-Acetylmuramic acid alpha-1-phosphate. N-Acetylmuramate + ATP <=> N-Acetylmuramic acid alpha-1-phosphate + ADP (R11024, EC 2.7.1.221). Catalysed by N-acetylmuramate 1-kinase: LPV_0391.
Step 4: N-Acetylmuramic acid alpha-1-phosphate <=> UDP-N-acetylmuramate. N-Acetylmuramic acid alpha-1-phosphate + UTP <=> UDP-N-acetylmuramate + Diphosphate (R11025, EC 2.7.7.99). Catalysed by N-acetyl-alpha-D-muramate 1-phosphate uridylyltransferase: LPV_0390.

## Methionine degradation (module M00035, partly present)
Step 1: L-Methionine <=> S-Adenosyl-L-methionine. Orthophosphate + Diphosphate + S-Adenosyl-L-methionine <=> ATP + L-Methionine + H2O (R00177, EC 2.5.1.6). Catalysed by S-adenosylmethionine synthetase: metK (LPV_2326).
Step 2: S-Adenosyl-L-methionine <=> S-Adenosyl-L-homocysteine. Reaction R04858. No gene is listed for this step.
Step 3: S-Adenosyl-L-homocysteine <=> L-Homocysteine. S-Adenosyl-L-homocysteine + H2O <=> Adenosine + L-Homocysteine (R00192, EC 3.13.2.1). Catalysed by adenosylhomocysteinase: sahH (LPV_2325), LPV_2425.
Step 4: L-Serine + L-Homocysteine <=> L-Cystathionine. Reaction R01290. No gene is listed for this step.

## GDP-DDmanHep biosynthesis, sedoheptulose-7P => GDP-DDmanHep (module M01028, partly present)
Step 1: Sedoheptulose 7-phosphate <=> D-glycero-alpha-D-manno-Heptose 7-phosphate (R09769, EC 5.3.1.28). Catalysed by D-sedoheptulose 7-phosphate isomerase: yraO (LPV_3381).
Step 2: D-glycero-alpha-D-manno-Heptose 7-phosphate <=> D-glycero-alpha-D-manno-Heptose 1,7-bisphosphate. Reaction R09770. No gene is listed for this step.
Step 3: D-glycero-alpha-D-manno-Heptose 1,7-bisphosphate <=> D-glycero-alpha-D-manno-Heptose 1-phosphate. D-glycero-alpha-D-manno-Heptose 1,7-bisphosphate + H2O <=> D-glycero-alpha-D-manno-Heptose 1-phosphate + Orthophosphate (R09771, EC 3.1.3.83). Catalysed by D-glycero-D-manno-heptose 1,7-bisphosphate phosphatase: hisB (LPV_2111).
Step 4: D-glycero-alpha-D-manno-Heptose 1-phosphate <=> GDP-D-glycero-alpha-D-manno-heptose. Reaction R09772. No gene is listed for this step.

## Further reactions
  3-Oxopropanoate <=> 3-Hydroxypropanoate. 3-Hydroxypropanoate + NADP+ <=> 3-Oxopropanoate + NADPH + H+ (R09289, EC 1.1.1.-). Catalysed by 3-hydroxy acid dehydrogenase / malonic semialdehyde reductase: ydfG (LPV_0380).
  3-Hydroxypropionyl-CoA <=> Propenoyl-CoA. 3-Hydroxypropionyl-CoA <=> Propenoyl-CoA + H2O (R03045, EC 4.2.1.17). Catalysed by 3-hydroxyacyl-CoA dehydrogenase / enoyl-CoA hydratase / 3-hydroxybutyryl-CoA epimerase: yfcX.
  Propanoyl-CoA <=> (S)-Methylmalonyl-CoA. ATP + Propanoyl-CoA + HCO3- <=> ADP + Orthophosphate + (S)-Methylmalonyl-CoA (R01859, EC 6.4.1.3). Catalysed by propionyl-CoA carboxylase beta subunit: LPV_2488.
  4-Hydroxy-2-oxopentanoate <=> Pyruvate + Acetaldehyde. Acetaldehyde + Pyruvate <=> 4-Hydroxy-2-oxopentanoate (R00750, EC 4.1.3.39). Catalysed by 4-hydroxy 2-oxovalerate aldolase: LPV_3027.
  3-Oxo-OPC8-CoA <=> OPC6-CoA. OPC6-CoA + Acetyl-CoA <=> CoA + 3-Oxo-OPC8-CoA (R07891, EC 2.3.1.16). Catalysed by acetyl-CoA acyltransferase: fadA.
  3-Oxo-OPC6-CoA <=> OPC4-CoA. OPC4-CoA + Acetyl-CoA <=> CoA + 3-Oxo-OPC6-CoA (R07895, EC 2.3.1.16). Catalysed by acetyl-CoA acyltransferase: fadA.
  3-Oxo-OPC4-CoA <=> (+)-7-Isojasmonic acid CoA. (+)-7-Isojasmonic acid CoA + Acetyl-CoA <=> CoA + 3-Oxo-OPC4-CoA (R07899, EC 2.3.1.16). Catalysed by acetyl-CoA acyltransferase: fadA.
  Acetoacetyl-CoA <=> (R)-3-Hydroxybutanoyl-CoA. (R)-3-Hydroxybutanoyl-CoA + NADP+ <=> Acetoacetyl-CoA + NADPH + H+ (R01977, EC 1.1.1.36). Catalysed by acetoacetyl-CoA reductase: fabG (LPV_0667), fabG (LPV_0668), fabG (LPV_1206), fabG (LPV_1747).
  D-Erythrose 4-phosphate + Glycerone phosphate <=> Sedoheptulose 1,7-bisphosphate. Sedoheptulose 1,7-bisphosphate <=> Glycerone phosphate + D-Erythrose 4-phosphate (R01829, EC 4.1.2.13). Catalysed by fructose-bisphosphate aldolase, class I: alf.
  5'-Methylthioadenosine <=> S-Methyl-5-thio-D-ribose 1-phosphate. 5'-Methylthioadenosine + Orthophosphate <=> Adenine + S-Methyl-5-thio-D-ribose 1-phosphate (R01402, EC 2.4.2.28). Catalysed by purine-nucleoside/S-methyl-5'-thioadenosine phosphorylase / adenosine deaminase: LPV_1441.
  Uroporphyrinogen III <=> Precorrin 2. 2 S-Adenosyl-L-methionine + Uroporphyrinogen III <=> 2 S-Adenosyl-L-homocysteine + Precorrin 2 (R03194, EC 2.1.1.107). Catalysed by uroporphyrin-III C-methyltransferase: hemX (LPV_3087).
  trans-Anhydromevalonate 5-phosphate <=> Isopentenyl phosphate. trans-Anhydromevalonate 5-phosphate <=> Isopentenyl phosphate + CO2 (R12895, EC 4.1.1.126). Catalysed by flavin prenyltransferase: ubiX.
  5-Aminopentanoate <=> 5-Oxopentanoate. 5-Aminopentanoate + 2-Oxoglutarate <=> 5-Oxopentanoate + L-Glutamate (R02274, EC 2.6.1.48). Catalysed by 4-aminobutyrate aminotransferase / (S)-3-amino-2-methylpropionate transaminase / 5-aminovalerate transaminase: gabT.
  5-Oxopentanoate <=> Glutarate. 5-Oxopentanoate + NAD+ + H2O <=> Glutarate + NADH + H+ (R02401, EC 1.2.1.20). Catalysed by succinate-semialdehyde dehydrogenase / glutarate-semialdehyde dehydrogenase: yneI.
  Glutarate + 2-Oxoglutarate <=> (S)-2-Hydroxyglutarate + Succinate. Glutarate + 2-Oxoglutarate + Oxygen <=> (S)-2-Hydroxyglutarate + Succinate + CO2 (R12216, EC 1.14.11.64). Catalysed by glutarate dioxygenase: csiD (LPV_0222).
  Glutaryl-CoA <=> Crotonoyl-CoA. Glutaryl-CoA + Electron-transferring flavoprotein <=> Crotonoyl-CoA + Reduced electron-transferring flavoprotein + CO2 (R02488, EC 1.3.8.6). Catalysed by glutaryl-CoA dehydrogenase: gcdH (LPV_2910).
  L-2-Aminoadipate 6-semialdehyde <=> L-2-Aminoadipate (R13037). Catalysed by L-aminoadipate-semialdehyde dehydrogenase: LPV_1464.
  2-Phosphoglycolate <=> Glycolate. 2-Phosphoglycolate + H2O <=> Glycolate + Orthophosphate (R01334, EC 3.1.3.18). Catalysed by phosphoglycolate phosphatase: LPV_2561.
  Uridine <=> alpha-D-Ribose 1-phosphate. Uridine + Orthophosphate <=> Uracil + alpha-D-Ribose 1-phosphate (R01876, EC 2.4.2.3). Catalysed by uridine phosphorylase: LPV_1533.
  1-Deoxy-D-xylulose 5-phosphate + Iminoglycine + Thiocarboxy-[sulfur-carrier protein] <=> 2-[(2R,5Z)-2-Carboxy-4-methylthiazol-5(2H)-ylidene]ethyl phosphate. 1-Deoxy-D-xylulose 5-phosphate + Iminoglycine + Thiocarboxy-[sulfur-carrier protein] <=> 2-[(2R,5Z)-2-Carboxy-4-methylthiazol-5(2H)-ylidene]ethyl phosphate + Sulfur-carrier protein + 2 H2O (R10247, EC 2.8.1.10). Catalysed by thiazole synthase: thiG (LPV_1703).
  4-Amino-5-hydroxymethyl-2-methylpyrimidine diphosphate + 2-(2-Carboxy-4-methylthiazol-5-yl)ethyl phosphate <=> Thiamin monophosphate. 4-Amino-5-hydroxymethyl-2-methylpyrimidine diphosphate + 2-(2-Carboxy-4-methylthiazol-5-yl)ethyl phosphate <=> Thiamin monophosphate + Diphosphate + CO2 (R10712, EC 2.5.1.3). Catalysed by hydroxymethylpyrimidine kinase / phosphomethylpyrimidine kinase / thiamine-phosphate diphosphorylase: thiDE.
  Thiamin monophosphate <=> Thiamin diphosphate. ATP + Thiamin monophosphate <=> ADP + Thiamin diphosphate (R00617, EC 2.7.4.16). Catalysed by thiamine-monophosphate kinase: thiL (LPV_0852).
  Demethylmenaquinol <=> Menaquinol. Demethylmenaquinol + S-Adenosyl-L-methionine <=> Menaquinol + S-Adenosyl-L-homocysteine (R09736, EC 2.1.1.163). Catalysed by demethylmenaquinone methyltransferase / 2-methoxy-6-polyprenyl-1,4-benzoquinol methylase: ubiE.
  L-Cystathionine <=> L-Homocysteine. L-Cystathionine + H2O <=> L-Homocysteine + Ammonia + Pyruvate (R01286, EC 4.4.1.13). Catalysed by cysteine-S-conjugate beta-lyase: metB (LPV_1023).
  5-Carboxy-2-pentenoyl-CoA <=> (3S)-3-Hydroxyadipyl-CoA. 5-Carboxy-2-pentenoyl-CoA + H2O <=> (3S)-3-Hydroxyadipyl-CoA (R06942, EC 4.2.1.17). Catalysed by 3-hydroxyacyl-CoA dehydrogenase / enoyl-CoA hydratase / 3-hydroxybutyryl-CoA epimerase: yfcX.
  (3S)-3-Hydroxyadipyl-CoA <=> 3-Oxoadipyl-CoA. (3S)-3-Hydroxyadipyl-CoA + NAD+ <=> 3-Oxoadipyl-CoA + NADH + H+ (R06941, EC 1.1.1.157, 1.1.1.35). Catalysed by 3-hydroxybutyryl-CoA dehydrogenase: LPV_2235; 3-hydroxyacyl-CoA dehydrogenase / enoyl-CoA hydratase / 3-hydroxybutyryl-CoA epimerase: yfcX.
  3-Oxoadipyl-CoA <=> Succinyl-CoA. Succinyl-CoA + Acetyl-CoA <=> CoA + 3-Oxoadipyl-CoA (R00829, EC 2.3.1.16). Catalysed by acetyl-CoA acyltransferase: fadA.
  Coproporphyrin III <=> Fe-coproporphyrin III. Fe-coproporphyrin III + 2 H+ <=> Coproporphyrin III + Fe2+ (R11329, EC 4.99.1.9). Catalysed by protoporphyrin/coproporphyrin ferrochelatase: hemZ.
  L-Kynurenine <=> 3-Hydroxy-L-kynurenine. L-Kynurenine + Oxygen + NADPH + H+ <=> 3-Hydroxy-L-kynurenine + NADP+ + H2O (R01960, EC 1.14.13.9). Catalysed by kynurenine 3-monooxygenase: LPV_1026.
  Glycine <=> Iminoglycine. Glycine + Oxygen <=> Iminoglycine + Hydrogen peroxide (R07463, EC 1.4.3.19). Catalysed by glycine oxidase: LPV_1701.
  Oxaloacetate <=> L-Aspartate. L-Aspartate + 2-Oxoglutarate <=> Oxaloacetate + L-Glutamate (R00355, EC 2.6.1.1). Catalysed by aspartate aminotransferase: LPV_0086, aspB.
  Anthraniloyl-CoA <=> 2-Methylquinolin-4-ol. Anthraniloyl-CoA + 2 Malonyl-CoA <=> 2-Methylquinolin-4-ol + 3 CO2 + 3 CoA (R12049, EC 2.3.1.-). Catalysed by acyl carrier protein: acp (LPV_1512), LPV_2496.
  Indoleglycerol phosphate <=> Indole. Indoleglycerol phosphate <=> Indole + D-Glyceraldehyde 3-phosphate (R02340, EC 4.2.1.20). Catalysed by tryptophan synthase alpha chain: trpA; tryptophan synthase beta chain: trpB.
  Nitric oxide <=> Nitrous oxide. 2 Nitric oxide + 2 Ferrocytochrome c + 2 H+ <=> Nitrous oxide + 2 Ferricytochrome c + H2O (R00294, EC 1.7.2.5). Catalysed by nitric oxide reductase subunit B: LPV_2499.
  Acetate <=> Acetyl-CoA. ATP + Acetate + CoA <=> AMP + Diphosphate + Acetyl-CoA (R00235, EC 6.2.1.1). Catalysed by acetyl-CoA synthetase: acsB (LPV_0143).
  Thiamin monophosphate <=> Thiamine. Thiamin monophosphate + H2O <=> Thiamine + Orthophosphate (R02135, EC 3.1.3.100). Catalysed by ribosome biogenesis GTPase / thiamine phosphate phosphatase: rsgA (LPV_3093).
  Thiamine <=> Thiamin diphosphate. ATP + Thiamine <=> AMP + Thiamin diphosphate (R00619, EC 2.7.6.2). Catalysed by thiamine pyrophosphokinase: LPV_2826.
  Pyridoxal phosphate <=> 4-Amino-2-methyl-5-(phosphooxymethyl)pyrimidine. Pyridoxal phosphate + L-Histidine <=> 4-Amino-2-methyl-5-(phosphooxymethyl)pyrimidine (R10686). Catalysed by pyrimidine precursor biosynthesis enzyme: thi (LPV_1700).
  7,8-Dihydroneopterin 3'-triphosphate <=> 6-Pyruvoyltetrahydropterin. 7,8-Dihydroneopterin 3'-triphosphate <=> 6-Pyruvoyltetrahydropterin + Triphosphate (R04286, EC 4.2.3.12). Catalysed by 6-pyruvoyltetrahydropterin/6-carboxytetrahydropterin synthase: LPV_3222.
  Ammonia <=> L-Glutamine. ATP + L-Glutamate + Ammonia <=> ADP + Orthophosphate + L-Glutamine (R00253, EC 6.3.1.2). Catalysed by glutamine synthetase: glnA (LPV_1477), LPV_2524.
  (2R)-3-Sulfolactate <=> 3-Sulfopyruvate. (2R)-3-Sulfolactate + NAD+ <=> 3-Sulfopyruvate + NADH + H+ (R07136, EC 1.1.1.37). Catalysed by malate dehydrogenase: mdh.
  N-Acetylornithine <=> L-Ornithine. N-Acetylornithine + H2O <=> Acetate + L-Ornithine (R00669, EC 3.5.1.16). Catalysed by acetylornithine deacetylase: argE.
  Sedoheptulose 7-phosphate <=> D-glycero-beta-D-manno-Heptose 7-phosphate (R05645, EC 5.3.1.28). Catalysed by D-sedoheptulose 7-phosphate isomerase: yraO.
  D-glycero-beta-D-manno-Heptose 1,7-bisphosphate <=> D-glycero-beta-D-manno-Heptose 1-phosphate. D-glycero-beta-D-manno-Heptose 1,7-bisphosphate + H2O <=> D-glycero-beta-D-manno-Heptose 1-phosphate + Orthophosphate (R05647, EC 3.1.3.82). Catalysed by D-glycero-D-manno-heptose 1,7-bisphosphate phosphatase: hisB.
  3-Oxopropanoate <=> Acetyl-CoA. 3-Oxopropanoate + CoA + NAD+ <=> Acetyl-CoA + CO2 + NADH + H+ (R00705, EC 1.2.1.18, 1.2.1.27). Catalysed by malonate-semialdehyde dehydrogenase (acetylating) / methylmalonate-semialdehyde dehydrogenase: mmsA (LPV_0145).
  3-Oxopropanoate <=> Acetyl-CoA. 3-Oxopropanoate + CoA + NADP+ <=> Acetyl-CoA + CO2 + NADPH + H+ (R00706, EC 1.2.1.18). Catalysed by malonate-semialdehyde dehydrogenase (acetylating) / methylmalonate-semialdehyde dehydrogenase: mmsA.
  O-Phospho-L-homoserine <=> L-Threonine. O-Phospho-L-homoserine + H2O <=> L-Threonine + Orthophosphate (R01466, EC 4.2.3.1). Catalysed by threonine synthase: thrC (LPV_1899).
  L-Arginine <=> N2-Succinyl-L-arginine. Succinyl-CoA + L-Arginine <=> CoA + N2-Succinyl-L-arginine (R00832, EC 2.3.1.109). Catalysed by arginine N-succinyltransferase: astA (LPV_1971).
  N-Succinyl-L-glutamate 5-semialdehyde <=> N-Succinyl-L-glutamate. N-Succinyl-L-glutamate 5-semialdehyde + NAD+ + H2O <=> N-Succinyl-L-glutamate + NADH + H+ (R05049, EC 1.2.1.71). Catalysed by succinylglutamic semialdehyde dehydrogenase: astD (LPV_1972).
  L-Serine <=> Pyruvate. L-Serine <=> Pyruvate + Ammonia (R00220, EC 4.3.1.17). Catalysed by L-serine dehydratase: sdhL (LPV_0920).
  8-Amino-7-(carboxyamino)nonanoate <=> Dethiobiotin. 8-Amino-7-(carboxyamino)nonanoate + ATP <=> Dethiobiotin + ADP + Orthophosphate (R12934, EC 6.3.3.3). Catalysed by dethiobiotin synthetase: bioD.
  CDP-4-dehydro-6-deoxy-D-glucose <=> CDP-4-dehydro-3,6-dideoxy-D-glucose. CDP-4-dehydro-3,6-dideoxy-D-glucose + NAD+ + H2O <=> CDP-4-dehydro-6-deoxy-D-glucose + NADH + H+ (R03391, EC 1.17.1.1). Catalysed by CDP-4-dehydro-6-deoxyglucose reductase, E3: LPV_3306.
  CDP-4-dehydro-6-deoxy-D-glucose <=> CDP-4-dehydro-3,6-dideoxy-D-glucose. CDP-4-dehydro-3,6-dideoxy-D-glucose + NADP+ + H2O <=> CDP-4-dehydro-6-deoxy-D-glucose + NADPH + H+ (R03392, EC 1.17.1.1). Catalysed by CDP-4-dehydro-6-deoxyglucose reductase, E3: LPV_3306.
  UDP-2-acetamido-2-deoxy-alpha-D-ribo-hex-3-uluronate <=> UDP-2-acetamido-3-amino-2,3-dideoxy-alpha-D-glucuronate. UDP-2-acetamido-2-deoxy-alpha-D-ribo-hex-3-uluronate + L-Glutamate <=> UDP-2-acetamido-3-amino-2,3-dideoxy-alpha-D-glucuronate + 2-Oxoglutarate (R10141, EC 2.6.1.98). Catalysed by UDP-2-acetamido-2-deoxy-ribo-hexuluronate aminotransferase: LPV_1541.
  1D-myo-Inositol 3-phosphate <=> myo-Inositol. 1D-myo-Inositol 3-phosphate + H2O <=> myo-Inositol + Orthophosphate (R01187, EC 3.1.3.25). Catalysed by myo-inositol-1(or 4)-monophosphatase: suhB (LPV_2016).
  L-Arginine <=> Agmatine. L-Arginine <=> Agmatine + CO2 (R00566, EC 4.1.1.19). Catalysed by arginine decarboxylase: speA (LPV_0008).
  (S)-Malate <=> Pyruvate + CO2. (S)-Malate + NADP+ <=> Pyruvate + CO2 + NADPH + H+ (R00216, EC 1.1.1.40). Catalysed by malate dehydrogenase (oxaloacetate-decarboxylating)(NADP+): LPV_0770.
  1-Acyl-sn-glycerol 3-phosphate <=> Phosphatidate. Phosphatidate + CoA <=> 1-Acyl-sn-glycerol 3-phosphate + Acyl-CoA (R02241, EC 2.3.1.51). Catalysed by 1-acyl-sn-glycerol-3-phosphate acyltransferase: plsC (LPV_0658).
  (S)-1-Pyrroline-5-carboxylate <=> L-Proline. L-Proline + NAD+ <=> (S)-1-Pyrroline-5-carboxylate + NADH + H+ (R01248, EC 1.5.1.2). Catalysed by pyrroline-5-carboxylate reductase: proC.
  3-Phosphonooxypyruvate <=> O-Phospho-L-serine. O-Phospho-L-serine + 2-Oxoglutarate <=> 3-Phosphonooxypyruvate + L-Glutamate (R04173, EC 2.6.1.52). Catalysed by phosphoserine aminotransferase: serC.
  alpha-D-Glucose 6-phosphate <=> D-Glucose 1-phosphate. D-Glucose 1-phosphate <=> alpha-D-Glucose 6-phosphate (R00959, EC 5.4.2.2). Catalysed by phosphomannomutase / phosphoglucomutase: algC.
  N5-Citryl-D-ornithine + Citrate <=> Staphyloferrin A. N5-Citryl-D-ornithine + Citrate + ATP <=> Staphyloferrin A + AMP + Diphosphate (R12354, EC 6.3.2.57). Catalysed by staphyloferrin A synthase: FrgA (LPV_1432).
  L-Arogenate <=> L-Phenylalanine. L-Arogenate <=> L-Phenylalanine + H2O + CO2 (R00691, EC 4.2.1.51). Catalysed by prephenate dehydratase: LPV_2866.
  O-Acetyl-L-serine + Hydrogen sulfide <=> L-Cysteine. O-Acetyl-L-serine + Hydrogen sulfide <=> L-Cysteine + Acetate (R00897, EC 2.5.1.47). Catalysed by cysteine synthase: cysK (LPV_3334).
  Sphingosine 1-phosphate <=> Ethanolamine phosphate. Sphingosine 1-phosphate <=> Ethanolamine phosphate + Hexadecenal (R06516, EC 4.1.2.27). Catalysed by sphinganine-1-phosphate aldolase: LPV_2428.
  Betaine aldehyde <=> Betaine. Betaine aldehyde + NAD+ + H2O <=> Betaine + NADH + 2 H+ (R02565, EC 1.2.1.8). Catalysed by betaine-aldehyde dehydrogenase: betB (LPV_0320).
  Betaine aldehyde <=> Betaine. Betaine aldehyde + NADP+ + H2O <=> Betaine + NADPH + 2 H+ (R02566, EC 1.2.1.8). Catalysed by betaine-aldehyde dehydrogenase: betB.
  D-Glucose 1-phosphate <=> D-Glucose 6-phosphate (R08639, EC 5.4.2.2). Catalysed by phosphomannomutase / phosphoglucomutase: algC.
  Hexadecanoic acid <=> Palmitoyl-CoA. ATP + Hexadecanoic acid + CoA <=> AMP + Palmitoyl-CoA + Diphosphate (R01280, EC 6.2.1.3). Catalysed by long-chain-fatty-acid---CoA ligase: LPV_1091, LPV_1276, fadD_lidS (LPV_1689), LPV_2492.
  Ubiquinone + NADH + H+ => Ubiquinol + NAD+. Ubiquinone + NADH + H+ + 4 H+ <=> Ubiquinol + NAD+ + 4 H+ (R11945, EC 7.1.1.2). Catalysed by NADH-quinone oxidoreductase subunit A: nuoA (LPV_3141); NADH-quinone oxidoreductase subunit B: nuoB (LPV_3140); NADH-quinone oxidoreductase subunit C: nuoC (LPV_3139); NADH-quinone oxidoreductase subunit D: nuoD (LPV_3138); NADH-quinone oxidoreductase subunit E: nuoE (LPV_3137); NADH-quinone oxidoreductase subunit F: nuoF (LPV_3136); NADH-quinone oxidoreductase subunit G: nuoG (LPV_3135); NADH-quinone oxidoreductase subunit H: nuoH (LPV_3134); NADH-quinone oxidoreductase subunit I: nuoI (LPV_3132); NADH-quinone oxidoreductase subunit J: nuoJ (LPV_3131); NADH-quinone oxidoreductase subunit K: nuoK (LPV_3130); NADH-quinone oxidoreductase subunit L: nuoL (LPV_3129); NADH-quinone oxidoreductase subunit M: nuoM (LPV_3128); NADH-quinone oxidoreductase subunit N: nuoN (LPV_3127).
  D-Ribose 5-phosphate <=> 5-Phospho-alpha-D-ribose 1-diphosphate. ATP + D-Ribose 5-phosphate <=> AMP + 5-Phospho-alpha-D-ribose 1-diphosphate (R01049, EC 2.7.6.1). Catalysed by ribose-phosphate pyrophosphokinase: prs (LPV_0652).
  2-Oxoadipate <=> Glutaryl-CoA. 2-Oxoadipate + CoA + NAD+ <=> Glutaryl-CoA + CO2 + NADH + H+ (R01933, EC 1.2.1.-). Catalysed by dihydrolipoyl dehydrogenase: lpd; 2-oxoglutarate dehydrogenase E2 component (dihydrolipoamide succinyltransferase): sucB.
  Malonyl-[acyl-carrier protein] + Hexadecanoyl-[acp] <=> 3-Oxostearoyl-[acp]. Hexadecanoyl-[acp] + Malonyl-[acyl-carrier protein] <=> 3-Oxostearoyl-[acp] + Acyl-carrier protein + CO2 (R07762, EC 2.3.1.179, 2.3.1.41). Catalysed by 3-oxoacyl-[acyl-carrier-protein] synthase I: fabF, LPV_0456; 3-oxoacyl-[acyl-carrier-protein] synthase II: fabF, LPV_2232.
  3-Oxostearoyl-[acp] <=> (3R)-3-Hydroxyoctadecanoyl-[acyl-carrier protein]. 3-Oxostearoyl-[acp] + NADPH + H+ <=> (3R)-3-Hydroxyoctadecanoyl-[acyl-carrier protein] + NADP+ (R07763, EC 1.1.1.100). Catalysed by 3-oxoacyl-[acyl-carrier protein] reductase: fabG.
  (3R)-3-Hydroxyoctadecanoyl-[acyl-carrier protein] <=> (2E)-Octadecenoyl-[acp]. (3R)-3-Hydroxyoctadecanoyl-[acyl-carrier protein] <=> (2E)-Octadecenoyl-[acp] + H2O (R07764, EC 2.3.1.-, 4.2.1.-). Catalysed by 3-hydroxyacyl-[acyl-carrier-protein] dehydratase: fabZ.
  (2E)-Octadecenoyl-[acp] <=> Octadecanoyl-[acyl-carrier protein]. (2E)-Octadecenoyl-[acp] + NADH + H+ <=> Octadecanoyl-[acyl-carrier protein] + NAD+ (R07765, EC 1.3.1.9). Catalysed by enoyl-[acyl-carrier protein] reductase I: fabI.
  Retinol <=> Retinal. Retinol + NAD+ <=> Retinal + NADH + H+ (R02124, EC 1.1.1.1). Catalysed by alcohol dehydrogenase, propanol-preferring: LPV_2819.
  CoA <=> Acyl-carrier protein. CoA + Apo-[acyl-carrier protein] <=> Adenosine 3',5'-bisphosphate + Acyl-carrier protein (R01625, EC 2.7.8.-). Catalysed by 4'-phosphopantetheinyl transferase: LPV_0913.
  Acetoacetyl-CoA <=> Acetoacetate. ATP + Acetoacetate + CoA <=> AMP + Diphosphate + Acetoacetyl-CoA (R01357, EC 6.2.1.16). Catalysed by acetoacetyl-CoA synthetase: acsA (LPV_2103).
  Acetoacetyl-CoA <=> (S)-3-Hydroxybutanoyl-CoA. (S)-3-Hydroxybutanoyl-CoA + NADP+ <=> Acetoacetyl-CoA + NADPH + H+ (R01976, EC 1.1.1.157). Catalysed by 3-hydroxybutyryl-CoA dehydrogenase: LPV_2235.
  (S)-3-Hydroxybutanoyl-CoA <=> (R)-3-Hydroxybutanoyl-CoA (R03276, EC 5.1.2.3). Catalysed by 3-hydroxyacyl-CoA dehydrogenase / enoyl-CoA hydratase / 3-hydroxybutyryl-CoA epimerase: yfcX.
  (R)-3-Hydroxybutanoyl-CoA <=> Poly-beta-hydroxybutyrate. n (R)-3-Hydroxybutanoyl-CoA <=> Poly-beta-hydroxybutyrate + n CoA (R04254, EC 2.3.1.304). Catalysed by poly[(R)-3-hydroxyalkanoate] polymerase subunit PhaC: phbC (LPV_0709), LPV_1748, phbC (LPV_2533).
  3-Oxopropanoate <=> beta-Alanine. beta-Alanine + 2-Oxoglutarate <=> 3-Oxopropanoate + L-Glutamate (R00908, EC 2.6.1.19). Catalysed by 4-aminobutyrate aminotransferase / (S)-3-amino-2-methylpropionate transaminase / 5-aminovalerate transaminase: gabT.
  Propanoyl-CoA <=> Propanoyl phosphate. Propanoyl-CoA + Orthophosphate <=> Propanoyl phosphate + CoA (R00921, EC 2.3.1.8). Catalysed by phosphate acetyltransferase: pta.
  Propanoyl-CoA <=> 2-Methylacetoacetyl-CoA. Propanoyl-CoA + Acetyl-CoA <=> CoA + 2-Methylacetoacetyl-CoA (R00927, EC 2.3.1.16). Catalysed by acetyl-CoA acyltransferase: fadA.
  Propanoyl-CoA <=> Enzyme N6-(S-propyldihydrolipoyl)lysine. Propanoyl-CoA + Enzyme N6-(dihydrolipoyl)lysine <=> CoA + Enzyme N6-(S-propyldihydrolipoyl)lysine (R10998, EC 2.3.1.168). Catalysed by 2-oxoisovalerate dehydrogenase E2 component (dihydrolipoyl transacylase): odp.
  L-Glutamate <=> L-Glutamine. L-Glutamine + H2O <=> L-Glutamate + Ammonia (R00256, EC 3.5.1.2, 6.3.5.5). Catalysed by glutaminase: LPV_0324; carbamoyl-phosphate synthase large subunit: carB; carbamoyl-phosphate synthase small subunit: carA; phosphoribosylformylglycinamidine synthase subunit PurQ / glutaminase: purQ.
  L-Glutamate <=> D-Glutamate (R00260, EC 5.1.1.3). Catalysed by glutamate racemase: murI (LPV_2577).
